Cardiolipin Biosynthesis CL(i-13:0/a-13:0/a-17:0/a-13:0) (SMP0055317, PW056234)

Organism: Homo sapiens
Category: Disease

Description
Cardiolipin (CL) is an important component of the inner mitochondrial membrane where it constitutes about 20% of the total lipid composition. It is essential for the optimal function of numerous enzymes that are involved in mitochondrial energy metabolism. (Wikipedia) Cardiolipin biosynthesis occurs mainly in the mitochondria, but there also exists an alternative synthesis route for CDP-diacylglycerol that takes place in the endoplasmic reticulum. This second route may supplement this pathway. All membrane-localized enzymes are coloured dark green in the image. First, dihydroxyacetone phosphate (or glycerone phosphate) from glycolysis is used by the cytosolic enzyme glycerol-3-phosphate dehydrogenase [NAD(+)] to synthesize sn-glycerol 3-phosphate. Second, the mitochondrial outer membrane enzyme glycerol-3-phosphate acyltransferase esterifies an acyl-group to the sn-1 position of sn-glycerol 3-phosphate to form 1-acyl-sn-glycerol 3-phosphate (lysophosphatidic acid or LPA). Third, the enzyme 1-acyl-sn-glycerol-3-phosphate acyltransferase converts LPA into phosphatidic acid (PA or 1,2-diacyl-sn-glycerol 3-phosphate) by esterifying an acyl-group to the sn-2 position of the glycerol backbone. PA is then transferred to the inner mitochondrial membrane to continue cardiolipin synthesis. Fourth, magnesium-dependent phosphatidate cytidylyltransferase catalyzes the conversion of PA into CDP-diacylglycerol. Fifth, CDP-diacylglycerol--glycerol-3-phosphate 3-phosphatidyltransferase synthesizes phosphatidylglycerophosphate (PGP). Sixth, phosphatidylglycerophosphatase and protein-tyrosine phosphatase dephosphorylates PGP to form phosphatidylglycerol (PG). Last, cardiolipin synthase catalyzes the synthesis of cardiolipin by transferring a phosphatidyl group from a second CDP-diacylglycerol to PG. It requires a divalent metal cation cofactor. Newly synthesized cardiolipins undergo remodeling, a process carried out by the enzyme tafazzin. A mutated tafazzin gene disrupts this post-synthetic remodeling and causes Barth syndrome (BTHS), an X-linked human disease (PMID: 16973164). BTHS patients seem to lack acyl specificity and consequently, many potential cardiolipin species can exist (PMID: 16226238).

Reactions
1. NADH + Dihydroxyacetone phosphate + Hydrogen Ion => NAD + Glycerol 3-phosphate; catalysed by Glycerol-3-phosphate dehydrogenase [NAD(+)], cytoplasmic (GPD1)
2. Isotridecanoyl-CoA + Glycerol 3-phosphate => Coenzyme A + LPA(i-13:0/0:0); catalysed by Glycerol-3-phosphate acyltransferase 1, mitochondrial (GPAM)
3. Anteisotridecanoyl-CoA + LPA(i-13:0/0:0) => Coenzyme A + PA(i-13:0/a-13:0); catalysed by 1-acyl-sn-glycerol-3-phosphate acyltransferase epsilon (AGPAT5)
4. Cytidine triphosphate + PA(i-13:0/a-13:0) => CDP-DG(i-13:0/a-13:0) + Pyrophosphate; catalysed by Phosphatidate cytidylyltransferase 2 (CDS2); EC 2.7.7.41
5. CDP-DG(i-13:0/a-13:0) + Glycerol 3-phosphate => Cytidine monophosphate + PGP(i-13:0/a-13:0); catalysed by CDP-diacylglycerol--glycerol-3-phosphate 3-phosphatidyltransferase, mitochondrial (PGS1); EC 2.7.8.5
6. PGP(i-13:0/a-13:0) + Water => PG(i-13:0/a-13:0) + Phosphate; catalysed by Phosphatidylglycerophosphatase and protein-tyrosine phosphatase 1 (PTPMT1)
7. CDP-DG(a-17:0/a-13:0) + PG(i-13:0/a-13:0) => Cytidine monophosphate + CL(i-13:0/a-13:0/a-17:0/a-13:0); catalysed by Cardiolipin synthase (CRLS1)

Linked pathways
Glycolysis via Dihydroxyacetone phosphate

Proteins
Phosphatidate cytidylyltransferase 2 (CDS2, O95674); Cardiolipin synthase (CRLS1, Q9UJA2); CDP-diacylglycerol--glycerol-3-phosphate 3-phosphatidyltransferase, mitochondrial (PGS1, Q32NB8); Glycerol-3-phosphate acyltransferase 1, mitochondrial (GPAM, Q9HCL2); Glycerol-3-phosphate dehydrogenase [NAD(+)], cytoplasmic (GPD1, P21695); Phosphatidylglycerophosphatase and protein-tyrosine phosphatase 1 (PTPMT1, Q8WUK0); 1-acyl-sn-glycerol-3-phosphate acyltransferase epsilon (AGPAT5, Q9NUQ2)

Metabolites
Anteisotridecanoyl-CoA; CDP-DG(a-17:0/a-13:0); CDP-DG(i-13:0/a-13:0); CL(i-13:0/a-13:0/a-17:0/a-13:0); Coenzyme A; Cytidine monophosphate; Cytidine triphosphate; Dihydroxyacetone phosphate; Glycerol 3-phosphate; Hydrogen Ion; Isotridecanoyl-CoA; LPA(i-13:0/0:0); NAD; NADH; PA(i-13:0/a-13:0); PG(i-13:0/a-13:0); PGP(i-13:0/a-13:0); Phosphate; Pyrophosphate; Water

References
PMID 16678169, PMID 21173190, PMID 22409430, PMID 18238778, PMID 16460752, PMID 24549054, PMID 7772607, PMID 14702039, PMID 17974005